91892.16 (emmamglass/PATHGENN): Ubiquinone and other terpenoid-quinone biosynthesis
Organism: Legionella pneumophila subsp. fraseri
24 reactions and 33 genes.
The model file names no subsystems; reactions are grouped by the subsystem or pathway that their identifiers have in BiGG, VMH, KEGG or MetaCyc, so a group may be only a fragment of its pathway.
Identifiers like lpf:lpl1206 are KEGG genes, often of other species, which seem to stand in for this genome's matching genes.

1. Tyrosine Transaminase (rxn37937_c), EC 2.6.1.1, 2.6.1.5, 2.6.1.57
   L-Tyrosine + 2-Oxoglutarate ⇌ p-hydroxyphenylpyruvate + L-Glutamate  (cytosol)
   Genes: lpf:lpl1206 or lpf:lpl0073 or mdv:C5Q96_00430 or lph:LPV_2300 or lpf:lpl2454

2. 4-Hydroxyphenylpyruvate-Dioxygenase-Rxn.E (rxn37995_c), EC 1.13.11.27
   O2 + p-hydroxyphenylpyruvate → CO2 + Homogentisate  (cytosol)
   Genes: lpc:LPC_1747

3. 4-hydroxy-3-polyprenylbenzoate carboxy-lyase (rxn33766_c), EC 4.1.1.-
   2-Polyprenylphenol + CO2 ⇌ 4-Hydroxy-3-polyprenylbenzoate + H+  (cytosol)
   Genes: lpf:lpl2862 or lpn:lpg2883

4. Polyisopentenylpyrolinate:4-hydroxybenzoate nonaprenyltransferase (rxn11643_c), EC 2.5.1.-, 2.5.1.39
   Polyprenyl diphosphate + 4-Hydroxybenzoate ⇌ PPi + H+ + 4-Hydroxy-3-polyprenylbenzoate  (cytosol)
   Genes: lpn:lpg1430

5. 5-Enolpyruvoyl-6-Hydroxy-2-Succinylcyclohex-3-Ene-1-Carboxylate Pyruvate-Lyase [(1R,6R)-6-Hydroxy-2-Succinylcyclohexa-2,4-Diene-1-Carboxylate-Forming] (rxn25492_c), EC 4.2.99.20
   2-Succinyl-5-enolpyruvyl-6-hydroxy-3-cyclohexene-1-carboxylate → SHCHC + Pyruvate  (cytosol)
   Genes: meku:HUW50_02925 or lpil:LIP_2424

6. R05614 (rxn32357_c), EC 2.1.1.64
   2-Octaprenyl-3-methyl-5-hydroxy-6-methoxy-1,4-benzoquinone + S-Adenosyl-L-methionine ⇌ Ubiquinone-8 + S-Adenosyl-homocysteine + 3 H+  (cytosol)
   Genes: lpn:lpg1699 or ret:RHE_CH02423 or sphi:TS85_01210 or vsa:VSAL_II1083 or cff:CFF8240_1609

7. S-Adenosyl-L-Methionine:3-(All-Trans-Octaprenyl)Benzene-1,2-Diol 2-O-Methyltransferase (rxn03395_c), EC 2.1.1.222
   2-Octaprenyl-6-hydroxyphenol + S-Adenosyl-L-methionine ⇌ 2-Octaprenyl-6-methoxyphenol + S-Adenosyl-homocysteine + H+  (cytosol)
   Genes: lpn:lpg1699 or ret:RHE_CH02423 or sphi:TS85_01210 or vsa:VSAL_II1083 or cff:CFF8240_1609

8. S-Adenosyl-L-Methionine:3-Polyprenylcatechol 1-O-Methyltransferase; (rxn33220_c), EC 2.1.1.-, 2.1.1.222
   3-Polyprenylcatechol + S-Adenosyl-L-methionine ⇌ 2-Polyprenyl-6-methoxyphenol + S-Adenosyl-homocysteine + H+  (cytosol)
   Genes: lpn:lpg1699 or ret:RHE_CH02423 or sphi:TS85_01210 or vsa:VSAL_II1083 or cff:CFF8240_1609

9. R08781 (rxn15785_c), EC 2.1.1.114, 2.1.1.64
   2-Polyprenyl-3-methyl-5-hydroxy-6-methoxy-1,4-benzoquinone + S-Adenosyl-L-methionine ⇌ S-Adenosyl-homocysteine + Q  (cytosol)
   Genes: lpn:lpg1699 or ret:RHE_CH02423 or sphi:TS85_01210 or vsa:VSAL_II1083 or cff:CFF8240_1609

10. R08774 (rxn15783_c), EC 2.1.1.201
   2-Polyprenyl-6-methoxy-1,4-benzoquinone + S-Adenosyl-L-methionine ⇌ 2-Polyprenyl-3-methyl-6-methoxy-1,4-benzoquinone + S-Adenosyl-homocysteine + H+  (cytosol)
   Genes: nwa:Nwat_0856 or pay:PAU_02373 or lpf:lpl2818 or plh:VT85_06250 or bcir:C2I06_08265 or scw:TU94_03795 or mma:MM_2332

11. S-Adenosyl-L-Methione:Demethylmenaquinone Methyltransferase (rxn06831_c), EC 2.1.1.163
   2dmmq7 + S-Adenosyl-L-methionine ⇌ mql7 + S-Adenosyl-homocysteine + H+  (cytosol)
   Genes: nwa:Nwat_0856 or pay:PAU_02373 or lpf:lpl2818 or plh:VT85_06250 or bcir:C2I06_08265 or scw:TU94_03795 or mma:MM_2332

12. S-adenosyl-L-methione:demethylmenaquinol methyltransferase (rxn16584_c), EC 2.1.1.163
   Demethylmenaquinol + S-Adenosyl-L-methionine ⇌ Menaquinol + S-Adenosyl-homocysteine + H+  (cytosol)
   Genes: nwa:Nwat_0856 or pay:PAU_02373 or lpf:lpl2818 or plh:VT85_06250 or bcir:C2I06_08265 or scw:TU94_03795 or mma:MM_2332

13. Nadh:Menaquinone Oxidoreductase (rxn11156_c), EC 1.6.5.2
   NADH + H+ + mql7 ⇌ NAD + Menaquinol  (cytosol)
   Genes: esj:SJ05684_b55300 or dat:HRM2_16600 or lpn:lpg0646

14. R08775 (rxn15784_c), EC 1.14.13.-
   NADPH + O2 + 2-Polyprenyl-3-methyl-6-methoxy-1,4-benzoquinone ⇌ 2-Polyprenyl-3-methyl-5-hydroxy-6-methoxy-1,4-benzoquinone + H2O + NADP  (cytosol)
   Genes: lpc:LPC_0029

15. R08773 (rxn15782_c), EC 1.14.13.-
   O2 + 2-Polyprenyl-6-methoxyphenol ⇌ 2-Polyprenyl-6-methoxy-1,4-benzoquinone + H2O  (cytosol)
   Genes: lph:LPV_0093

16. rxn03397_c, EC 2.1.1.201
   2-Octaprenyl-6-methoxy-1,4-benzoquinone + S-Adenosyl-L-methionine → 2-Octaprenyl-3-methyl-6-methoxy-1,4-benzoquinone + S-Adenosyl-homocysteine + H+  (cytosol)
   Genes: nwa:Nwat_0856 or pay:PAU_02373 or lpf:lpl2818 or plh:VT85_06250 or bcir:C2I06_08265 or scw:TU94_03795 or mma:MM_2332

17. rxn04674 (rxn04674_c), EC 2.1.1.163
   Demethylphylloquinone + S-Adenosyl-L-methionine → Vitamin K1 + S-Adenosyl-homocysteine + H+  (cytosol)
   Genes: nwa:Nwat_0856 or pay:PAU_02373 or lpf:lpl2818 or plh:VT85_06250 or bcir:C2I06_08265 or scw:TU94_03795 or mma:MM_2332

18. rxn03394 (rxn03394_c), EC 1.14.13.-
   2-Octaprenylphenol + NADPH + O2 + H+ → 2-Octaprenyl-6-hydroxyphenol + H2O + NADP  (cytosol)
   Genes: lpf:lpl0081

19. 2-polyprenylphenol,NADPH:oxygen oxidoreductase (6-hydroxylating) (rxn32466_c)
   NADPH + O2 + H+ + 2-Polyprenylphenol ⇌ H2O + NADP + 3-Polyprenylcatechol  (cytosol)
   Genes: lpf:lpl0081

20. RXN-2562 (rxn23800_c), EC 2.1.1.95
   delta-Tocopherol + S-Adenosyl-L-methionine → beta-Tocopherol + S-Adenosyl-homocysteine + H+  (cytosol)
   Genes: glj:GKIL_0804

21. S-adenosyl-L-methionine:gamma-tocopherol 5-O-methyltransferase (rxn27334_c), EC 2.1.1.95
   gamma-Tocopherol + S-Adenosyl-L-methionine → Vitamin E + S-Adenosyl-homocysteine + H+  (cytosol)
   Genes: glj:GKIL_0804

22. 4-Hydroxybenzoyl-CoA hydrolase (rxn00965_c), EC 3.1.2.23
   4-Hydroxybenzoyl-CoA + H2O → CoA + H+ + 4-Hydroxybenzoate  (cytosol)
   Genes: salo:EF888_02370 or pbm:CL52_13830

23. All-Trans-Octaprenyl-Diphosphate:4-Hydroxybenzoate 3-Octaprenyltransferase (rxn03893_c), EC 2.5.1.-, 2.5.1.39
   Farnesylfarnesylgeraniol + 4-Hydroxybenzoate → 3-Octaprenyl-4-hydroxybenzoate + PPi + H+  (cytosol)
   Genes: lpn:lpg1430

24. chorismate pyruvate-lyase (4-hydroxybenzoate-forming) (rxn00966_c), EC 4.1.3.40
   Chorismate → Pyruvate + 4-Hydroxybenzoate  (cytosol)
   Genes: tmc:LMI_1798